One subsystem of AGORA2 Escherichia coli KTE180, a genome-scale metabolic model of Escherichia coli KTE180, version 2.01: 20 reactions and 13 genes.

- adenosyl-cobyric acid + 1-Aminopropan-2-ol + ATP -> Adenosyl cobinamide + ADP + proton + hydrogenphosphate in the cytosol. adenosylcobinamide-phosphate synthase (EC 6.3.1.10), encoded by 1169404.3.1238.peg. MetaNetX MNXR81553.
- Adenosyl cobinamide + ATP -> Adenosyl cobinamide phosphate + ADP + proton in the cytosol. Adenosyl cobinamide kinase (EC 2.7.1.156), encoded by WKY_RS13620 or (WKY_RS23860 or WP_000951842.1). MetaNetX MNXR81559.
- Adenosyl cobinamide phosphate + GTP + proton -> Adenosine-GDP-cobinamide + Diphosphate in the cytosol. Adenosyl cobinamide phosphate guanyltransferase (EC 2.7.1.156), encoded by 1169404.3.2199_35.peg. MetaNetX MNXR356.
- Adenosine-GDP-cobinamide + N1-(alpha-D-ribosyl)-5,6-dimethylbenzimidazole -> Adenosylcobalamin + GMP + proton in the cytosol. Adenosylcobalamin 5-phosphate synthase (EC 3.1.3.73), encoded by 1169404.3.2198_37.peg. MetaNetX MNXR81563.
- ATP + Cob(I)alamin + proton <-> Adenosylcobalamin + triphosphate(5-) in the cytosol. cob(I)alamin adenosyltransferase (EC 2.5.1.17), no gene assigned. MetaNetX MNXR81874.
- ATP + Cobinamide + proton <-> Adenosyl cobinamide + triphosphate(5-) in the cytosol. Cobinamide adenyltransferase (EC 2.5.1.17), encoded by WKY_RS17200. MetaNetX MNXR81868.
- Adenosyl cobinamide + GTP -> Adenosyl cobinamide phosphate + GDP + proton in the cytosol. Adenosyl cobinamide kinase (GTP) (EC 2.7.1.156), encoded by WKY_RS13620 or (WP_000951842.1 or WKY_RS23860). MetaNetX MNXR85460.
- adenosyl-cobyric acid + D-1-Aminopropan-2-ol O-phosphate + ATP -> Adenosyl cobinamide phosphate + ADP + proton + hydrogenphosphate in the cytosol. adenosylcobinamide-phosphate synthase (EC 6.3.1.10), encoded by 1169404.3.1238.peg. MetaNetX MNXR469.
- S-Adenosyl-L-methionine + cobalt-precorrin 4 -> S-Adenosyl-L-homocysteine + cobalt-precorrin 5 + proton in the cytosol. precorrin-4 C11-methyltransferase (EC 2.1.1.133), no gene assigned. MetaNetX MNXR68568.
- S-Adenosyl-L-methionine + Precorrin 1 <-> S-Adenosyl-L-homocysteine + dihydrosirohydrochlorin in the cytosol. S adenosyl L methionine precorrin 1 C methyltransferase, encoded by WKY_RS06495. MetaNetX MNXR6043.
- S-Adenosyl-L-methionine + Uroporphyrinogen III <-> S-Adenosyl-L-homocysteine + proton + Precorrin 1 in the cytosol. S adenosyl L methionine uroporphyrinogen III C methyltransferase, encoded by WKY_RS06495. MetaNetX MNXR5475.
- dihydrosirohydrochlorin + Nicotinamide adenine dinucleotide -> proton + Nicotinamide adenine dinucleotide - reduced + sirohydrochlorin in the cytosol. sirohydrochlorin dehydrogenase (NAD) (EC 1.3.1.76, 2.1.1.107), encoded by 1169404.3.3690_1.peg or 1169404.3.3690_1.peg. MetaNetX MNXR69898.
- Fe2+ + sirohydrochlorin -> 3 proton + Siroheme in the cytosol. sirohydrochlorin ferrochelatase (EC 2.1.1.107, 1.3.1.76, 4.99.1.4), encoded by WKY_RS06495. MetaNetX MNXR69900.
- S-Adenosyl-L-methionine + cobalt-precorrin 5 + Water -> Acetaldehyde + S-Adenosyl-L-homocysteine + cobalt-precorrin 6 + proton in the cytosol. precorrin-5 C1-methyltransferase (EC 2.1.1.-), no gene assigned. MetaNetX MNXR68569.
- 2 S-Adenosyl-L-methionine + Coproporphyrinogen III -> 2 Carbon dioxide + 2 5-Deoxyadenosine + 2 L-methionine + Protoporphyrinogen IX in the cytosol. Oxygen Independent coproporphyrinogen-III oxidase (EC 1.3.99.22), encoded by WKY_RS03870. MetaNetX MNXR1273.
- 3 Fumarate + Protoporphyrinogen IX -> Protoporphyrin + 3 Succinate in the cytosol. protoporphyrinogen oxidase (anaerobic) (EC 1.3.3.4), encoded by WKY_RS03935. MetaNetX MNXR69778.
- 2 Cob(II)yrinate a,c diamide + Nicotinamide adenine dinucleotide - reduced -> 2 Cob(I)yrinate a,c diamide + proton + Nicotinamide adenine dinucleotide in the cytosol. cob(II)yrinic acid a,c-diamide reductase (EC 1.16.8.1), no gene assigned. MetaNetX MNXR71302.
- ATP + Cob(I)yrinate a,c diamide + proton -> Adenosyl cobyrinate diamide + triphosphate(5-) in the cytosol. cob(I)yrinic acid a,c-diamide adenosyltransferase (EC 2.5.1.17), encoded by 1169404.3.1454_31.peg. MetaNetX MNXR82082.
- ATP + L-threonine -> ADP + proton + L-Threonine O-3-phosphate in the cytosol. L threonine kinase (EC 2.7.1.177), no gene assigned. MetaNetX MNXR27465.
- N1-(5-Phospho-alpha-D-ribosyl)-5,6-dimethylbenzimidazole + Water -> hydrogenphosphate + N1-(alpha-D-ribosyl)-5,6-dimethylbenzimidazole in the cytosol. alpha-ribazole 5-phosphate phosphatase (EC 3.1.3.-), encoded by WKY_RS20645. MetaNetX MNXR4671.

Genes: 1169404.3.2199_35.peg, 1169404.3.1238.peg, WKY_RS13620, WKY_RS23860, WP_000951842.1, 1169404.3.2198_37.peg, WKY_RS17200, WKY_RS03870, 1169404.3.1454_31.peg, WKY_RS06495, WKY_RS03935, WKY_RS20645, 1169404.3.3690_1.peg

Subsystem: Vitamin B12 metabolism